A KEGG organism pathway
Organism: Salmonella enterica subsp. enterica serovar Enteritidis P125109 (Prokaryotes > Bacteria > Enterobacteria > Salmonella)
Genes are placed on KEGG's reference pathway by orthology. The organism may not use every step.

Reaction sequence 1
(1) L-Aspartate => 4-Phospho-L-aspartate. ATP + L-Aspartate <=> ADP + 4-Phospho-L-aspartate (R00480, EC 2.7.2.4). Catalysed by aspartate kinase: lysC (SEN3986); bifunctional aspartokinase / homoserine dehydrogenase 1: thrA (SEN0001); bifunctional aspartokinase / homoserine dehydrogenase 2: metL (SEN3891).
(2) 4-Phospho-L-aspartate => L-Aspartate 4-semialdehyde. L-Aspartate 4-semialdehyde + Orthophosphate + NADP+ <=> 4-Phospho-L-aspartate + NADPH + H+ (R02291, EC 1.2.1.11). Catalysed by aspartate-semialdehyde dehydrogenase: asd (SEN3363).
(3) L-Aspartate 4-semialdehyde => (2S,4S)-4-Hydroxy-2,3,4,5-tetrahydrodipicolinate. L-Aspartate 4-semialdehyde + Pyruvate <=> (2S,4S)-4-Hydroxy-2,3,4,5-tetrahydrodipicolinate + H2O (R10147, EC 4.3.3.7). Catalysed by 4-hydroxy-tetrahydrodipicolinate synthase: dapA (SEN2468).
(4) (2S,4S)-4-Hydroxy-2,3,4,5-tetrahydrodipicolinate => 2,3,4,5-Tetrahydrodipicolinate. 2,3,4,5-Tetrahydrodipicolinate + NAD+ + H2O <=> (2S,4S)-4-Hydroxy-2,3,4,5-tetrahydrodipicolinate + NADH + H+ (R04198, EC 1.17.1.8). Catalysed by 4-hydroxy-tetrahydrodipicolinate reductase: dapB (SEN0065). Alternatively: 2,3,4,5-Tetrahydrodipicolinate + NADP+ + H2O <=> (2S,4S)-4-Hydroxy-2,3,4,5-tetrahydrodipicolinate + NADPH + H+ (R04199, EC 1.17.1.8). Catalysed by 4-hydroxy-tetrahydrodipicolinate reductase: dapB.
(5) 2,3,4,5-Tetrahydrodipicolinate => N-Succinyl-2-L-amino-6-oxoheptanedioate. Succinyl-CoA + 2,3,4,5-Tetrahydrodipicolinate + H2O <=> CoA + N-Succinyl-2-L-amino-6-oxoheptanedioate (R04365, EC 2.3.1.117). Catalysed by 2,3,4,5-tetrahydropyridine-2,6-dicarboxylate N-succinyltransferase: dapD (SEN0219).
(6) N-Succinyl-2-L-amino-6-oxoheptanedioate <=> N-Succinyl-LL-2,6-diaminoheptanedioate. N-Succinyl-LL-2,6-diaminoheptanedioate + 2-Oxoglutarate <=> N-Succinyl-2-L-amino-6-oxoheptanedioate + L-Glutamate (R04475, EC 2.6.1.17). Catalysed by acetylornithine/N-succinyldiaminopimelate aminotransferase: argD (SEN3295).
(7) N-Succinyl-LL-2,6-diaminoheptanedioate => LL-2,6-Diaminoheptanedioate. N-Succinyl-LL-2,6-diaminoheptanedioate + H2O <=> Succinate + LL-2,6-Diaminoheptanedioate (R02734, EC 3.5.1.18). Catalysed by succinyl-diaminopimelate desuccinylase: dapE (SEN2462).
(8) LL-2,6-Diaminoheptanedioate <=> meso-2,6-Diaminoheptanedioate (R02735, EC 5.1.1.7). Catalysed by diaminopimelate epimerase: dapF (SEN3744).
(9) meso-2,6-Diaminoheptanedioate => L-Lysine. meso-2,6-Diaminoheptanedioate <=> L-Lysine + CO2 (R00451, EC 4.1.1.20). Catalysed by diaminopimelate decarboxylase: lysA (SEN2856).

Further reactions
meso-2,6-Diaminoheptanedioate => UDP-N-acetylmuramoyl-L-alanyl-gamma-D-glutamyl-meso-2,6-diaminopimelate. ATP + UDP-N-acetylmuramoyl-L-alanyl-D-glutamate + meso-2,6-Diaminoheptanedioate <=> ADP + Orthophosphate + UDP-N-acetylmuramoyl-L-alanyl-gamma-D-glutamyl-meso-2,6-diaminopimelate (R02788, EC 6.3.2.13). Catalysed by UDP-N-acetylmuramoyl-L-alanyl-D-glutamate--2,6-diaminopimelate ligase: murE (SEN0124).
UDP-N-acetylmuramoyl-L-alanyl-gamma-D-glutamyl-meso-2,6-diaminopimelate => UDP-N-acetylmuramoyl-L-alanyl-D-glutamyl-6-carboxy-L-lysyl-D-alanyl-D-alanine. ATP + UDP-N-acetylmuramoyl-L-alanyl-gamma-D-glutamyl-meso-2,6-diaminopimelate + D-Alanyl-D-alanine <=> ADP + Orthophosphate + UDP-N-acetylmuramoyl-L-alanyl-D-glutamyl-6-carboxy-L-lysyl-D-alanyl-D-alanine (R04617, EC 6.3.2.10). Catalysed by UDP-N-acetylmuramoyl-tripeptide--D-alanyl-D-alanine ligase: murF (SEN0125).
L-Homoserine <=> L-Aspartate 4-semialdehyde. L-Homoserine + NAD+ <=> L-Aspartate 4-semialdehyde + NADH + H+ (R01773, EC 1.1.1.3). Catalysed by bifunctional aspartokinase / homoserine dehydrogenase 1: thrA; bifunctional aspartokinase / homoserine dehydrogenase 2: metL.
L-Homoserine <=> L-Aspartate 4-semialdehyde. L-Homoserine + NADP+ <=> L-Aspartate 4-semialdehyde + NADPH + H+ (R01775, EC 1.1.1.3). Catalysed by bifunctional aspartokinase / homoserine dehydrogenase 1: thrA; bifunctional aspartokinase / homoserine dehydrogenase 2: metL.

Compounds on the reference map, across all species
Acetyl-CoA; 2-Oxoglutarate; L-Lysine; L-Aspartate; L-Homoserine; 2-Oxoadipate; L-Aspartate 4-semialdehyde; N6-(L-1,3-Dicarboxypropyl)-L-lysine; LL-2,6-Diaminoheptanedioate; meso-2,6-Diaminoheptanedioate; L-2-Aminoadipate; (R)-2-Hydroxybutane-1,2,4-tricarboxylate; 4-Phospho-L-aspartate; L-2-Amino-6-oxoheptanedioate; 2,3,4,5-Tetrahydrodipicolinate; (Z)-But-1-ene-1,2,4-tricarboxylate; L-2-Aminoadipate 6-semialdehyde; N6-Acetyl-LL-2,6-diaminoheptanedioate; N-Succinyl-LL-2,6-diaminoheptanedioate; N-Succinyl-2-L-amino-6-oxoheptanedioate; UDP-N-acetylmuramoyl-L-alanyl-gamma-D-glutamyl-meso-2,6-diaminopimelate; UDP-N-acetylmuramoyl-L-alanyl-D-glutamyl-6-carboxy-L-lysyl-D-alanyl-D-alanine; alpha-Aminoadipoyl-S-acyl enzyme; N-Acetyl-L-2-amino-6-oxopimelate; L-2-Aminoadipate adenylate; Homoisocitrate; L-Pyrrolysine; LysW-gamma-L-alpha-aminoadipate; LysW-gamma-L-alpha-aminoadipyl 6-phosphate; LysW-gamma-L-alpha-aminoadipate 6-semialdehyde; LysW-gamma-L-lysine; (2S,4S)-4-Hydroxy-2,3,4,5-tetrahydrodipicolinate; (2R,3R)-3-Methylornithine; (2R,3R)-3-Methylornithinyl-N6-lysine; (2R,3R)-3-Methylglutamyl-5-semialdehyde-N6-lysine

This pathway is Lysine biosynthesis - Salmonella enterica subsp. enterica serovar Enteritidis P125109.
KEGG pathway set00300
Class: Metabolism > Amino acid metabolism

Modules complete in this genome
Lysine biosynthesis, succinyl-DAP pathway, aspartate => lysine (M00016)

Related pathways
Glycolysis / Gluconeogenesis; Citrate cycle (TCA cycle); Alanine, aspartate and glutamate metabolism; Glycine, serine and threonine metabolism; Lysine degradation; Peptidoglycan biosynthesis; Pyruvate metabolism
